AGORA 1.03 Microbacterium oleivorans NBRC 103075: Folate metabolism
Organism: Microbacterium oleivorans NBRC 103075
26 reactions and 21 genes.

1. 4-amino-4-deoxychorismate synthase, EC 2.6.1.85
   chorismate + L-glutamine -> 4-amino-4-deoxychorismate + L-glutamate(1-)  (cytosol)
   Genes: g.241914.CDS.1230 or g.241914.CDS.1230 or g.241914.CDS.126

2. 4-aminobenzoate synthase, EC 4.1.3.38
   4-amino-4-deoxychorismate -> 4-Aminobenzoate + proton + pyruvate  (cytosol)
   Genes: g.241914.CDS.2107

3. dihydropteroate synthase
   2-Amino-4-hydroxy-6-hydroxymethyl-7,8-dihydropteridine + 4-Aminobenzoate -> Dihydropteroate + Water  (cytosol)
   Genes: g.241914.CDS.1673

4. dihydrofolate synthase, EC 6.3.2.12, 6.3.2.17
   ATP + Dihydropteroate + L-glutamate(1-) -> ADP + 7,8-Dihydrofolate + proton + hydrogenphosphate  (cytosol)
   Genes: g.241914.CDS.618 and g.241914.CDS.618

5. dihydrofolate reductase
   7,8-Dihydrofolate + Nicotinamide adenine dinucleotide phosphate <-> Folate + Nicotinamide adenine dinucleotide phosphate - reduced  (cytosol)
   Genes: g.241914.CDS.1325 or g.241914.CDS.1147

6. Dihydrofolate Reductase, EC 1.5.1.3
   7,8-Dihydrofolate + proton + Nicotinamide adenine dinucleotide phosphate - reduced <-> Nicotinamide adenine dinucleotide phosphate + 5,6,7,8-Tetrahydrofolate  (cytosol)
   Genes: g.241914.CDS.1147 or g.241914.CDS.1325

7. TetrahydrofolateL-glutamate gamma-ligase (ADP-forming), EC 6.3.2.17
   ATP + L-glutamate(1-) + 5,6,7,8-Tetrahydrofolate -> ADP + proton + hydrogenphosphate + Tetrahydrofolyl-[Glu](2)  (cytosol)
   Genes: g.241914.CDS.618 and g.241914.CDS.618

8. Glutamate formiminotransferase (EC 2.1.2.5) @ Glutamate formyltransferase
   5-Formiminotetrahydrofolate + L-glutamate(1-) <-> N-Formimidoyl-L-glutamate + proton + 5,6,7,8-Tetrahydrofolate  (cytosol)
   Genes: g.241914.CDS.606

9. Glycine Cleavage System, EC 1.4.4.2, 1.8.1.4, 2.1.2.10
   Glycine + Nicotinamide adenine dinucleotide + 5,6,7,8-Tetrahydrofolate -> carbon dioxide + 5,10-Methylenetetrahydrofolate + Nicotinamide adenine dinucleotide - reduced + Ammonium  (cytosol)
   Genes: g.241914.CDS.931 or g.241914.CDS.2163

10. methylenetetrahydrofolate reductase NADPH2
   5-Methyltetrahydrofolate + Nicotinamide adenine dinucleotide phosphate <-> 2 proton + 5,10-Methylenetetrahydrofolate + Nicotinamide adenine dinucleotide phosphate - reduced  (cytosol)
   Genes: g.241914.CDS.2782

11. Methylenetetrahydrofolate Dehydrogenase (NADP), EC 1.5.1.5
   5,10-Methylenetetrahydrofolate + Nicotinamide adenine dinucleotide phosphate <-> 5,10-Methenyltetrahydrofolate + Nicotinamide adenine dinucleotide phosphate - reduced  (cytosol)
   Genes: g.241914.CDS.2277 and g.241914.CDS.2277

12. aminomethyltransferase
   5-formyltetrahydrofolate(2-) + proton <-> Water + 5,10-Methenyltetrahydrofolate  (cytosol)
   Genes: g.241914.CDS.931 or g.241914.CDS.2163

13. Formiminotetrahydrofolate Cyclodeaminase (Ec 4.3.1.4)
   5-Formiminotetrahydrofolate + 2 proton <-> 5,10-Methenyltetrahydrofolate + Ammonium  (cytosol)
   Genes: g.241914.CDS.2148

14. Methenyltetrahydrofolate Cyclohydrolase, EC 1.5.1.15, 3.5.4.9
   Water + 5,10-Methenyltetrahydrofolate <-> 10-Formyltetrahydrofolate + proton  (cytosol)
   Genes: g.241914.CDS.2277 and g.241914.CDS.2277

15. Folylpolyglutamate Synthetase (10Fthf)
   10-Formyltetrahydrofolate + ATP + 4 L-glutamate(1-) -> 10-formyltetrahydrofolate-[Glu](5) + ADP + 3 Water + proton + hydrogenphosphate  (cytosol)
   Genes: g.241914.CDS.618 and g.241914.CDS.618

16. formyltetrahydrofolate deformylase, EC 3.5.1.10
   10-Formyltetrahydrofolate + Water -> Formate + proton + 5,6,7,8-Tetrahydrofolate  (cytosol)
   Genes: g.241914.CDS.1443 or g.241914.CDS.788

17. 5-Methyltetrahydrofolate:NAD+ Oxidoreductase / Ec:1.5.1.20
   5-Methyltetrahydrofolate + Nicotinamide adenine dinucleotide <-> 2 proton + 5,10-Methylenetetrahydrofolate + Nicotinamide adenine dinucleotide - reduced  (cytosol)
   Genes: g.241914.CDS.2782

18. dihydropteroate synthase, EC 2.5.1.15
   2-Amino-4-hydroxy-6-hydroxymethyl-7,8-dihydropteridine diphosphate + 4-Aminobenzoate -> Dihydropteroate + Diphosphate  (cytosol)
   Genes: g.241914.CDS.1673

19. alkaline phosphatase (Dihydroneopterin), EC 3.1.3.1
   7,8-dihydroneopterin 3-triphosphate(4-) + 3 Water -> Dihydroneopterin + 2 proton + 3 hydrogenphosphate  (cytosol)
   Genes: g.241914.CDS.109

20. dihydroneopterin aldolase
   Dihydroneopterin -> 2-Amino-4-hydroxy-6-hydroxymethyl-7,8-dihydropteridine + glycolaldehyde  (cytosol)
   Genes: g.241914.CDS.1771

21. 2-amino-4-hydroxy-6-hydroxymethyldihydropteridine diphosphokinase
   2-Amino-4-hydroxy-6-hydroxymethyl-7,8-dihydropteridine + ATP -> 2-Amino-4-hydroxy-6-hydroxymethyl-7,8-dihydropteridine diphosphate + AMP + proton  (cytosol)
   Genes: g.241914.CDS.1622

22. 5-Formethyltetrahydrofolate Cyclo-Ligase, EC 6.3.3.2
   5-formyltetrahydrofolate(2-) + ATP -> ADP + 5,10-Methenyltetrahydrofolate + hydrogenphosphate  (cytosol)
   Genes: g.241914.CDS.2515 or g.241914.CDS.1565

23. GTP 7, 8-8, 9-Dihydrolase, EC 3.5.4.16
   GTP + Water -> Formamidopyrimidine nucleoside triphosphate  (cytosol)
   Genes: g.241914.CDS.1882

24. Formamidopyrimidine Nucleoside Triphosphate 7, 8-8, 9-Dihydrolase, EC 3.5.4.16
   Formamidopyrimidine nucleoside triphosphate + Water -> 2,5-Diaminopyrimidine nucleoside triphosphate + Formate + proton  (cytosol)
   Genes: g.241914.CDS.1882

25. GTP 7, 8-8, 9-Dihydrolase, EC 3.5.4.16
   2,5-Diaminopyrimidine nucleoside triphosphate -> 2,5-Diamino-6-(5-triphosphoryl-3,4-trihydroxy-2-oxopentyl)- amino-4-oxopyrimidine  (cytosol)
   Genes: g.241914.CDS.1882

26. 2-Amino-4-Hydroxy-6- (Erythro-1, 2, 3-Trihydroxypropyl) Dihydropteridine Triphosphate 7, 8-8, 9-Dihydrolase, EC 3.5.4.16
   7,8-dihydroneopterin 3-triphosphate(4-) + Water -> 2,5-Diamino-6-(5-triphosphoryl-3,4-trihydroxy-2-oxopentyl)- amino-4-oxopyrimidine  (cytosol)
   Genes: g.241914.CDS.1882

Genes: g.241914.CDS.2107, g.241914.CDS.1230, g.241914.CDS.126, g.241914.CDS.109, g.241914.CDS.1325, g.241914.CDS.1147, g.241914.CDS.618, g.241914.CDS.1771, g.241914.CDS.1673, g.241914.CDS.931, g.241914.CDS.2163, g.241914.CDS.2148, g.241914.CDS.2515, g.241914.CDS.1565, g.241914.CDS.1443, g.241914.CDS.788, g.241914.CDS.606, g.241914.CDS.1622, g.241914.CDS.2782, g.241914.CDS.2277, g.241914.CDS.1882